Limosilactobacillus_ingluviei_MAG_02__testmultiplegenomes.RAST.fbamodel (TheMEMOLab/SalmonMicrobialGenomeAtlas_SMGA), a genome-scale metabolic model of Limosilactobacillus ingluviei: subsystems with one or two reactions
The model file names no subsystems; reactions are grouped by the subsystem or pathway that their identifiers have in BiGG, VMH, KEGG or MetaCyc, so a group may be only a fragment of its pathway.

1. ATP:acetate phosphotransferase, EC 2.7.2.1, 2.7.2.15
   ATP + Acetate <-> ADP + Acetylphosphate  (cytosol_0)
   Genes: Limosilactobacillus_ingluviei_MAG_02__testmultiplegenomes.RAST.CDS.246
2. acetyl CoA phosphate acetyltransferase, EC 2.3.1.8
   Phosphate + Acetyl-CoA <-> CoA + Acetylphosphate  (cytosol_0)
   Genes: Limosilactobacillus_ingluviei_MAG_02__testmultiplegenomes.RAST.CDS.151
Subsystem: Taurine and hypotaurine metabolism

1. Acetyl-CoA:acetyl-CoA C-acetyltransferase, EC 2.3.1.9
   2 Acetyl-CoA -> CoA + Acetoacetyl-CoA  (cytosol_0)
   Genes: Limosilactobacillus_ingluviei_MAG_02__testmultiplegenomes.RAST.CDS.180 or Limosilactobacillus_ingluviei_MAG_02__testmultiplegenomes.RAST.CDS.180 or Limosilactobacillus_ingluviei_MAG_02__testmultiplegenomes.RAST.CDS.923
Subsystem: Fatty Acid Degradation

1. ATP:riboflavin 5'-phosphotransferase, EC 2.7.1.26
   ATP + Riboflavin <-> ADP + FMN + H+  (cytosol_0)
   Genes: Limosilactobacillus_ingluviei_MAG_02__testmultiplegenomes.RAST.CDS.503
2. ATP:FMN adenylyltransferase, EC 2.7.7.2
   ATP + FMN -> PPi + FAD  (cytosol_0)
   Genes: Limosilactobacillus_ingluviei_MAG_02__testmultiplegenomes.RAST.CDS.503
Subsystem: Riboflavin metabolism

1. Glycolate:NADP+ oxidoreductase, EC 1.1.1.26, 1.1.1.79
   NADPH + Glyoxalate + H+ -> NADP + Glycolate  (cytosol_0)
   Genes: Limosilactobacillus_ingluviei_MAG_02__testmultiplegenomes.RAST.CDS.833 or Limosilactobacillus_ingluviei_MAG_02__testmultiplegenomes.RAST.CDS.833
2. Glycolate:NAD+ oxidoreductase, EC 1.1.1.26, 1.1.1.29, 1.1.99.14
   NADH + Glyoxalate + H+ -> NAD + Glycolate  (cytosol_0)
   Genes: Limosilactobacillus_ingluviei_MAG_02__testmultiplegenomes.RAST.CDS.833
Subsystem: Glyoxylate and dicarboxylate metabolism

1. rxn02527, EC 1.1.1.-
   NADH + H+ + Butanal -> NAD + n-Butanol  (cytosol_0)
   Genes: Limosilactobacillus_ingluviei_MAG_02__testmultiplegenomes.RAST.CDS.855
2. S 2 Hydroxy 2 methyl 3 oxobutanoate carboxy lyase, EC 4.1.1.5
   H+ + (2S)-2-hydroxy-2-methyl-3-oxobutanoate -> CO2 + (-)-acetoin  (cytosol_0)
   Genes: Limosilactobacillus_ingluviei_MAG_02__testmultiplegenomes.RAST.CDS.1208
Subsystem: Butanoate metabolism

1. S malate hydro lyase fumarate forming, EC 4.2.1.2
   L-Malate <-> H2O + Fumarate  (cytosol_0)
   Genes: Limosilactobacillus_ingluviei_MAG_02__testmultiplegenomes.RAST.CDS.570
Subsystem: Citrate cycle (TCA cycle)

1. D-lactate dehydrogenase, EC 1.1.-.-, 1.1.2.4, 1.1.5.-
   D-Lactate + Ubiquinone-8 -> Pyruvate + Ubiquinol-8  (cytosol_0)
   Genes: Limosilactobacillus_ingluviei_MAG_02__testmultiplegenomes.RAST.CDS.364
Subsystem: superpathway of methylglyoxal degradation

1. dihydronicotinamide adenine dinucleotide coenzyme Q reductase, EC 1.6.5.2, 1.6.5.3, 1.6.5.9
   NADH + H+ + Ubiquinone-8 -> NAD + Ubiquinol-8  (cytosol_0)
   Genes: Limosilactobacillus_ingluviei_MAG_02__testmultiplegenomes.RAST.CDS.574
Subsystem: aerobic respiration I (cytochrome c)

1. D Fructose 6 phosphate D glyceraldehyde 3 phosphate glycolaldehyde transferase, EC 2.2.1.1
   D-fructose-6-phosphate + Glyceraldehyde3-phosphate <-> D-Xylulose5-phosphate + D-Erythrose4-phosphate  (cytosol_0)
   Genes: Limosilactobacillus_ingluviei_MAG_02__testmultiplegenomes.RAST.CDS.887 or Limosilactobacillus_ingluviei_MAG_02__testmultiplegenomes.RAST.CDS.838
Subsystem: Carbon fixation in photosynthetic organisms

1. D glucose 6 phosphate NADP plus 1 oxidoreductase, EC 1.1.1.363, 1.1.1.49
   NADP + D-glucose-6-phosphate -> NADPH + H+ + 6-phospho-D-glucono-1-5-lactone  (cytosol_0)
   Genes: Limosilactobacillus_ingluviei_MAG_02__testmultiplegenomes.RAST.CDS.456
Subsystem: pentose phosphate pathway (oxidative branch) I

1. rxn46184_c0, EC 1.2.7.12
   H2O + Formyl-methanofurans + 2 Oxidizedferredoxin <-> CO2 + H+ + Methanofurans + 2 Reducedferredoxin  (cytosol_0)
   Genes: Limosilactobacillus_ingluviei_MAG_02__testmultiplegenomes.RAST.CDS.888
Subsystem: methanogenesis from H2 and CO2

1. carbamate hydro-lyase, EC 3.5.1.110, 4.2.1.104
   2 H+ + Carbamate -> CO2 + NH3  (cytosol_0)
   Genes: unknown gene
2. carbonate hydro lyase carbon dioxide forming, EC 4.2.1.1
   H2O + CO2 -> H2CO3 + H+  (cytosol_0)
   Genes: unknown gene
Subsystem: Nitrogen metabolism

1. 1D myo Inositol 1 phosphate phosphohydrolase, EC 3.1.3.25
   H2O + Inositol 1-phosphate -> Phosphate + L-Inositol  (cytosol_0)
   Genes: Limosilactobacillus_ingluviei_MAG_02__testmultiplegenomes.RAST.CDS.4
2. 1D myo Inositol 4 phosphate phosphohydrolase, EC 3.1.3.25
   H2O + Inositol 4-phosphate -> Phosphate + L-Inositol  (cytosol_0)
   Genes: Limosilactobacillus_ingluviei_MAG_02__testmultiplegenomes.RAST.CDS.4
Subsystem: Inositol phosphate metabolism

1. Protein-N(pai)-phosphohistidine:sugar N(pai)-phosphotransferase, EC 2.7.1.69
   L-Sorbose + Protein N-pros-phosphohistidine <-> L-Sorbose 1P + Protein histidine  (cytosol_0)
   Genes: Limosilactobacillus_ingluviei_MAG_02__testmultiplegenomes.RAST.CDS.1002
2. D-Glucitol:NAD+ 2-oxidoreductase, EC 1.1.1.124, 1.1.1.138, 1.1.1.14
   NAD + Sorbitol <-> NADH + H+ + D-Fructose  (cytosol_0)
   Genes: Limosilactobacillus_ingluviei_MAG_02__testmultiplegenomes.RAST.CDS.619
Subsystem: Fructose and mannose metabolism

1. L Aspartate 4 semialdehyde hydro lyase adding pyruvate and cyclizing, EC 4.2.1.52
   Pyruvate + L-Aspartate4-semialdehyde -> 2 H2O + H+ + Dihydrodipicolinate  (cytosol_0)
   Genes: Limosilactobacillus_ingluviei_MAG_02__testmultiplegenomes.RAST.CDS.1223
Subsystem: L-lysine biosynthesis I

1. FMNH2:NAD+ oxidoreductase, EC 1.5.1.-, 1.5.1.29, 1.5.1.39
   NADH + FMN + 2 H+ -> NAD + FMNH2  (cytosol_0)
   Genes: Limosilactobacillus_ingluviei_MAG_02__testmultiplegenomes.RAST.CDS.891
Subsystem: Butirosin and neomycin biosynthesis

1. Acylamide aminohydrolase, EC 3.5.1.4
   H2O + Benzamide -> NH3 + Benzoate  (cytosol_0)
   Genes: Limosilactobacillus_ingluviei_MAG_02__testmultiplegenomes.RAST.CDS.757
Subsystem: Aminobenzoate degradation

1. UTP:alpha-D-glucose-1-phosphate uridylyltransferase, EC 2.7.7.9
   UTP + Glucose-1-phosphate -> PPi + UDP-glucose  (cytosol_0)
   Genes: Limosilactobacillus_ingluviei_MAG_02__testmultiplegenomes.RAST.CDS.390
2. L-Arabitol:NADP+ 1-oxidoreductase, EC 1.1.1.21
   NADP + L-Lyxitol <-> NADPH + H+ + L-Arabinose  (cytosol_0)
   Genes: Limosilactobacillus_ingluviei_MAG_02__testmultiplegenomes.RAST.CDS.859 or Limosilactobacillus_ingluviei_MAG_02__testmultiplegenomes.RAST.CDS.779 or Limosilactobacillus_ingluviei_MAG_02__testmultiplegenomes.RAST.CDS.383
Subsystem: Pentose and glucuronate interconversions

1. ATP:lipoate adenylyltransferase, EC 2.7.7.63
   ATP + Lipoate -> PPi + Lipoyl-AMP  (cytosol_0)
   Genes: Limosilactobacillus_ingluviei_MAG_02__testmultiplegenomes.RAST.CDS.688 or Limosilactobacillus_ingluviei_MAG_02__testmultiplegenomes.RAST.CDS.344
2. ATP:lipoate adenylyltransferase, EC 2.7.7.63
   ATP + (R)-Lipoic acid -> PPi + Lipoyl-AMP  (cytosol_0)
   Genes: Limosilactobacillus_ingluviei_MAG_02__testmultiplegenomes.RAST.CDS.344 or Limosilactobacillus_ingluviei_MAG_02__testmultiplegenomes.RAST.CDS.688
Subsystem: Lipoic acid metabolism

1. 6-Amino-2-oxohexanoate cyclation
   2-Oxo-6-aminocaproate -> H2O + H+ + delta1-Piperideine-2-carboxylate  (cytosol_0)
   Genes: unknown gene
Subsystem: Lysine degradation

1. Biotin:CoA ligase (AMP-forming), EC 6.2.1.11, 6.3.4.10, 6.3.4.11
   ATP + BIOT -> PPi + Biotinyl-5-AMP  (cytosol_0)
   Genes: Limosilactobacillus_ingluviei_MAG_02__testmultiplegenomes.RAST.CDS.33
Subsystem: Biotin metabolism

1. Farnesyl diphosphate Isopentenyl diphosphate farnesyl cistransferase, EC 2.5.1.-
   Isopentenyldiphosphate + Farnesyldiphosphate -> PPi + H+ + trans,trans,cis-Geranylgeranyl diphosphate  (cytosol_0)
   Genes: Limosilactobacillus_ingluviei_MAG_02__testmultiplegenomes.RAST.CDS.1036
Subsystem: rubber biosynthesis

1. Phosphoenolpyruvate:glycerone phosphotransferase, EC 2.7.1.121
   Phosphoenolpyruvate + Glycerone <-> Pyruvate + Glycerone-phosphate  (cytosol_0)
   Genes: Limosilactobacillus_ingluviei_MAG_02__testmultiplegenomes.RAST.CDS.1056
Subsystem: glycerol degradation V

1. rxn11040, EC 1.1.1.343, 1.1.1.44
   NAD + 6-Phospho-D-gluconate -> NADH + CO2 + D-Ribulose5-phosphate  (cytosol_0)
   Genes: Limosilactobacillus_ingluviei_MAG_02__testmultiplegenomes.RAST.CDS.455
Subsystem: heterolactic fermentation

1. alanine racemase, EC 5.1.1.1
   L-Alanine <-> D-Alanine  (cytosol_0)
   Genes: Limosilactobacillus_ingluviei_MAG_02__testmultiplegenomes.RAST.CDS.600 or Limosilactobacillus_ingluviei_MAG_02__testmultiplegenomes.RAST.CDS.224
2. D-AlanineD-Alanine ligase (ADP-forming), EC 6.3.2.4
   2 D-Alanine + ATP -> Phosphate + Ala-Ala + ADP + H+  (cytosol_0)
   Genes: unknown gene
Subsystem: D-Alanine metabolism

1. rxn02883, EC 4.2.1.-
   2,4-Dihydroxyhept-2-enedioate -> H2O + 2-Oxohept-3-enedioate  (cytosol_0)
   Genes: Limosilactobacillus_ingluviei_MAG_02__testmultiplegenomes.RAST.CDS.979
Subsystem: Tyrosine metabolism

1. rxn02989
   2-Amino-3-carboxymuconate semialdehyde -> H2O + Quinolinate  (cytosol_0)
   Genes: unknown gene
2. Indole-3-acetamide amidohydrolase, EC 3.5.1.4
   H2O + Indole-3-acetamide -> NH3 + Indoleacetate  (cytosol_0)
   Genes: Limosilactobacillus_ingluviei_MAG_02__testmultiplegenomes.RAST.CDS.757
Subsystem: Tryptophan metabolism

1. S-(hydroxymethyl)glutathione synthase, EC 4.4.1.22
   GSH + Formaldehyde <-> S-(Hydroxymethyl)glutathione  (cytosol_0)
   Genes: unknown gene
Subsystem: Methane metabolism

1. cellobiose glucohydrolase, EC 3.2.1.21, 3.2.1.74
   H2O + CELB -> 2 D-Glucose  (cytosol_0)
   Genes: Limosilactobacillus_ingluviei_MAG_02__testmultiplegenomes.RAST.CDS.348
2. sucrose phosphate alpha D glucosyltransferase, EC 2.4.1.7
   Phosphate + Sucrose <-> D-Fructose + Glucose-1-phosphate  (cytosol_0)
   Genes: Limosilactobacillus_ingluviei_MAG_02__testmultiplegenomes.RAST.CDS.742
Subsystem: Starch and sucrose metabolism

1. adenosine 3 5 bisphosphate sulfite oxidized thioredoxin oxidoreductase 3 phosphoadenosine 5 phosphosulfate forming, EC 1.8.4.8
   3-phosphoadenylylsulfate + trdrd -> Adenosine 3-5-bisphosphate + H+ + Sulfite + trdox  (cytosol_0)
   Genes: Limosilactobacillus_ingluviei_MAG_02__testmultiplegenomes.RAST.CDS.803 or Limosilactobacillus_ingluviei_MAG_02__testmultiplegenomes.RAST.CDS.672
Subsystem: Sulfur metabolism

1. 4-Carboxymuconolactone carboxy-lyase, EC 4.1.1.44
   H+ + 4-Carboxymuconolactone -> CO2 + 3-oxoadipate-enol-lactone  (cytosol_0)
   Genes: Limosilactobacillus_ingluviei_MAG_02__testmultiplegenomes.RAST.CDS.350
Subsystem: Benzoate degradation

1. AMID5, EC 3.5.1.4
   H2O + Acrylamide -> NH3 + Acrylate  (cytosol_0)
   Genes: Limosilactobacillus_ingluviei_MAG_02__testmultiplegenomes.RAST.CDS.757
Subsystem: Styrene degradation

1. acyl-[acyl-carrier-protein] synthetase  (n-C10:0), EC 6.2.1.20
   ATP + Decanoate + ACP -> PPi + AMP + H+ + Decanoyl-ACP  (cytosol_0)
   Genes: Limosilactobacillus_ingluviei_MAG_02__testmultiplegenomes.RAST.CDS.423 or Limosilactobacillus_ingluviei_MAG_02__testmultiplegenomes.RAST.CDS.253
Subsystem: 9-decynoate biosynthesis

1. 4-amino-5-aminomethyl-2-methylpyrimidine aminohydrolase, EC 3.5.99.2
   H2O + H+ + (4-amino-2-methylpyrimidin-5-yl)methanaminium <-> NH3 + Toxopyrimidine  (cytosol_0)
   Genes: Limosilactobacillus_ingluviei_MAG_02__testmultiplegenomes.RAST.CDS.381
Subsystem: base-degraded thiamine salvage

1. RXN-8243
   H2O2 + 2-Oxo-6-aminocaproate -> H2O + CO2 + 5-Aminopentanoate  (cytosol_0)
   Genes: unknown gene
Subsystem: L-lysine degradation VII

1. Fe2 plus NAD plus oxidoreductase, EC 1.16.1.7
   H+ + 2 Fe2+ + NAD <-> NADH + 2 fe3  (cytosol_0)
   Genes: unknown gene
Subsystem: iron reduction and absorption

1. acetyl CoA acetoacetyl CoA C acetyltransferase thioester hydrolysing carboxymethyl forming, EC 2.3.3.10, 4.1.3.5
   Acetyl-CoA + H2O + Acetoacetyl-CoA -> HMG-CoA + CoA + H+  (cytosol_0)
   Genes: unknown gene
Subsystem: Synthesis and degradation of ketone bodies

1. heptosyltransferase I (LPS core synthesis), EC 2.4.-.-
   ADP-L-glycero-D-manno-heptose + kdo2-lipid a + 3 H+ -> heptosyl-kdo2-lipidA + ADP  (cytosol_0)
   Genes: unknown gene
2. heptosyltransferase II (LPS core synthesis), EC 2.-.-.-
   ADP-L-glycero-D-manno-heptose + heptosyl-kdo2-lipidA -> heptosyl-heptosyl-kdo2-lipidA + ADP  (cytosol_0)
   Genes: unknown gene
Subsystem: Lipid A-core biosynthesis (E. coli K-12)

1. acyl coenzyme A ligase, EC 6.2.1.3
   ATP + CoA + Myristic acid -> Myristoyl-CoA + PPi + H+ + AMP  (cytosol_0)
   Genes: unknown gene
Subsystem: long-chain fatty acid activation